Skeletal Muscle ['T1(81436)'] (ACabbia/tissueModels-distance): Transport, Lysosomal (part 2 of 2)
Organism: an organism or community that the file does not name
31 reactions and 23 genes.
The model file names no subsystems; reactions are grouped by the subsystem or pathway that their identifiers have in BiGG, VMH, KEGG or MetaCyc, so a group may be only a fragment of its pathway.

(continued) HGNC:861 and HGNC:863 and HGNC:864) or (HGNC:13527 and HGNC:16832 and HGNC:18264 and HGNC:18266 and HGNC:18303 and HGNC:18481 and HGNC:851 and HGNC:854 and HGNC:855 and HGNC:857 and HGNC:861 and HGNC:862 and HGNC:863) or (HGNC:13527 and HGNC:16832 and HGNC:18264 and HGNC:18266 and HGNC:18303 and HGNC:18481 and HGNC:851 and HGNC:854 and HGNC:855 and HGNC:857 and HGNC:861 and HGNC:863 and HGNC:864) or (HGNC:13527 and HGNC:16832 and HGNC:18264 and HGNC:18266 and HGNC:18303 and HGNC:851 and HGNC:853 and HGNC:855 and HGNC:857 and HGNC:861 and HGNC:862 and HGNC:863 and HGNC:865) or (HGNC:13527 and HGNC:16832 and HGNC:18264 and HGNC:18266 and HGNC:18303 and HGNC:851 and HGNC:853 and HGNC:855 and HGNC:857 and HGNC:861 and HGNC:862 and HGNC:863 and HGNC:866) or (HGNC:13527 and HGNC:16832 and HGNC:18264 and HGNC:18266 and HGNC:18303 and HGNC:851 and HGNC:853 and HGNC:855 and HGNC:857 and HGNC:861 and HGNC:863 and HGNC:864 and HGNC:865) or (HGNC:13527 and HGNC:16832 and HGNC:18264 and HGNC:18266 and HGNC:18303 and HGNC:851 and HGNC:853 and HGNC:855 and HGNC:857 and HGNC:861 and HGNC:863 and HGNC:864 and HGNC:866) or (HGNC:13527 and HGNC:16832 and HGNC:18264 and HGNC:18266 and HGNC:18303 and HGNC:851 and HGNC:854 and HGNC:855 and HGNC:857 and HGNC:861 and HGNC:862 and HGNC:863 and HGNC:865) or (HGNC:13527 and HGNC:16832 and HGNC:18264 and HGNC:18266 and HGNC:18303 and HGNC:851 and HGNC:854 and HGNC:855 and HGNC:857 and HGNC:861 and HGNC:862 and HGNC:863 and HGNC:866) or (HGNC:13527 and HGNC:16832 and HGNC:18264 and HGNC:18266 and HGNC:18303 and HGNC:851 and HGNC:854 and HGNC:855 and HGNC:857 and HGNC:861 and HGNC:863 and HGNC:864 and HGNC:865) or (HGNC:13527 and HGNC:16832 and HGNC:18264 and HGNC:18266 and HGNC:18303 and HGNC:851 and HGNC:854 and HGNC:855 and HGNC:857 and HGNC:861 and HGNC:863 and HGNC:864 and HGNC:866) or (HGNC:13527 and HGNC:16832 and HGNC:18265 and HGNC:18266 and HGNC:18303 and HGNC:18481 and HGNC:851 and HGNC:853 and HGNC:855 and HGNC:856 and HGNC:857 and HGNC:861 and HGNC:863) or (HGNC:13527 and HGNC:16832 and HGNC:18265 and HGNC:18266 and HGNC:18303 and HGNC:18481 and HGNC:851 and HGNC:854 and HGNC:855 and HGNC:856 and HGNC:857 and HGNC:861 and HGNC:863) or (HGNC:13527 and HGNC:16832 and HGNC:18265 and HGNC:18266 and HGNC:18303 and HGNC:851 and HGNC:853 and HGNC:855 and HGNC:856 and HGNC:857 and HGNC:861 and HGNC:863 and HGNC:865) or (HGNC:13527 and HGNC:16832 and HGNC:18265 and HGNC:18266 and HGNC:18303 and HGNC:851 and HGNC:853 and HGNC:855 and HGNC:856 and HGNC:857 and HGNC:861 and HGNC:863 and HGNC:866) or (HGNC:13527 and HGNC:16832 and HGNC:18265 and HGNC:18266 and HGNC:18303 and HGNC:851 and HGNC:854 and HGNC:855 and HGNC:856 and HGNC:857 and HGNC:861 and HGNC:863 and HGNC:865) or (HGNC:13527 and HGNC:16832 and HGNC:18265 and HGNC:18266 and HGNC:18303 and HGNC:851 and HGNC:854 and HGNC:855 and HGNC:856 and HGNC:857 and HGNC:861 and HGNC:863 and HGNC:866) or (HGNC:13527 and HGNC:16832 and HGNC:18266 and HGNC:18303 and HGNC:18481 and HGNC:851 and HGNC:853 and HGNC:855 and HGNC:856 and HGNC:857 and HGNC:861 and HGNC:862 and HGNC:863) or (HGNC:13527 and HGNC:16832 and HGNC:18266 and HGNC:18303 and HGNC:18481 and HGNC:851 and HGNC:853 and HGNC:855 and HGNC:856 and HGNC:857 and HGNC:861 and HGNC:863 and HGNC:864) or (HGNC:13527 and HGNC:16832 and HGNC:18266 and HGNC:18303 and HGNC:18481 and HGNC:851 and HGNC:854 and HGNC:855 and HGNC:856 and HGNC:857 and HGNC:861 and HGNC:862 and HGNC:863) or (HGNC:13527 and HGNC:16832 and HGNC:18266 and HGNC:18303 and HGNC:18481 and HGNC:851 and HGNC:854 and HGNC:855 and HGNC:856 and HGNC:857 and HGNC:861 and HGNC:863 and HGNC:864) or (HGNC:13527 and HGNC:16832 and HGNC:18266 and HGNC:18303 and HGNC:851 and HGNC:853 and HGNC:855 and HGNC:856 and HGNC:857 and HGNC:861 and HGNC:862 and HGNC:863 and HGNC:865) or (HGNC:13527 and HGNC:16832 and HGNC:18266 and HGNC:18303 and HGNC:851 and HGNC:853 and HGNC:855 and HGNC:856 and HGNC:857 and HGNC:861 and HGNC:862 and HGNC:863 and HGNC:866) or (HGNC:13527 and HGNC:16832 and HGNC:18266 and HGNC:18303 and HGNC:851 and HGNC:853 and HGNC:855 and HGNC:856 and HGNC:857 and HGNC:861 and HGNC:863 and HGNC:864 and HGNC:865) or (HGNC:13527 and HGNC:16832 and HGNC:18266 and HGNC:18303 and HGNC:851 and HGNC:853 and HGNC:855 and HGNC:856 and HGNC:857 and HGNC:861 and HGNC:863 and HGNC:864 and HGNC:866) or (HGNC:13527 and HGNC:16832 and HGNC:18266 and HGNC:18303 and HGNC:851 and HGNC:854 and HGNC:855 and HGNC:856 and HGNC:857 and HGNC:861 and HGNC:862 and HGNC:863 and HGNC:865) or (HGNC:13527 and HGNC:16832 and HGNC:18266 and HGNC:18303 and HGNC:851 and HGNC:854 and HGNC:855 and HGNC:856 and HGNC:857 and HGNC:861 and HGNC:862 and HGNC:863 and HGNC:866) or (HGNC:13527 and HGNC:16832 and HGNC:18266 and HGNC:18303 and HGNC:851 and HGNC:854 and HGNC:855 and HGNC:856 and HGNC:857 and HGNC:861 and HGNC:863 and HGNC:864 and HGNC:865) or (HGNC:13527 and HGNC:16832 and HGNC:18266 and HGNC:18303 and HGNC:851 and HGNC:854 and HGNC:855 and HGNC:856 and HGNC:857 and HGNC:861 and HGNC:863 and HGNC:864 and HGNC:866).
- coenzyme A(4-) [cytoplasm] <-> coenzyme A(4-) [lysosome]. CoA transport in lysosome via diffusion, no gene assigned.
- Digalactosylceramide [cytoplasm] <-> Digalactosylceramide [lysosome]. digalside hs intracellular transport, no gene assigned.
- 3'-dephospho-CoA(2-) [lysosome] <-> 3'-dephospho-CoA(2-) [cytoplasm]. dephospho-CoA transport from lysosome via diffusion, no gene assigned.
- L-fucose [lysosome] -> L-fucose [cytoplasm]. L-fucose efflux from lysosome, no gene assigned.
- beta-D-galactosyl-(1->4)-beta-D-glucosyl-(1<->1)-N-acylsphingosine [cytoplasm] <-> beta-D-galactosyl-(1->4)-beta-D-glucosyl-(1<->1)-N-acylsphingosine [lysosome]. galgluside hs intracellular transport, no gene assigned.
- N-acyl-beta-D-galactosylsphingosine [cytoplasm] <-> N-acyl-beta-D-galactosylsphingosine [lysosome]. galactocerebroside intracellular transport, no gene assigned.
- D-galactose [lysosome] -> D-galactose [cytoplasm]. galactose efflux from lysosome, no gene assigned.
- D-glucopyranose [lysosome] -> D-glucopyranose [cytoplasm]. glucose efflux from lysosome, no gene assigned.
- D-glucuronate [cytoplasm] + proton [cytoplasm] <-> D-glucuronate [lysosome] + proton [lysosome]. glucuronate transport into lysososme, encoded by HGNC:10933.
- water [cytoplasm] <-> water [lysosome]. H2O transport, lysosomal, no gene assigned.
- hyaluronic acid [extracellular space] -> hyaluronic acid [lysosome]. hyaluronan transport, extracellular to lysosome (EC 3.2.1.35), no gene assigned.
- keratan sulfate II (core 2-linked) [extracellular space] -> keratan sulfate II (core 2-linked) [lysosome]. keratan sulfate II (core 2) transport, extracellular to lysosome, no gene assigned.
- keratan sulfate II (core 4-linked) [extracellular space] -> keratan sulfate II (core 4-linked) [lysosome]. keratan sulfate II (core 4) transport, extracellular to lysosome, no gene assigned.
- keratan sulfate I [extracellular space] -> keratan sulfate I [lysosome]. keratan sulfate I transport, extracellular to lysosome, no gene assigned.
- D-mannose [lysosome] -> D-mannose [cytoplasm]. mannose efflux from lysosome, no gene assigned.
- N-Acetyl-beta-D-glucosaminyl-1,2-alpha-D-mannosyl-1,3-(N-acetyl-beta-D-glucosaminyl-1,2-alpha-D-mannosyl-1,6)-(N-acetyl-beta-D-glucosaminyl-1,4)-beta-D-mannosyl-1,4-N-acetyl-beta-D-glucosaminyl-R [extracellular space] -> N-Acetyl-beta-D-glucosaminyl-1,2-alpha-D-mannosyl-1,3-(N-acetyl-beta-D-glucosaminyl-1,2-alpha-D-mannosyl-1,6)-(N-acetyl-beta-D-glucosaminyl-1,4)-beta-D-mannosyl-1,4-N-acetyl-beta-D-glucosaminyl-R [lysosome]. n2m2nmasn transport, extracellular to lysosome, no gene assigned.
- fatty acid anion [cytoplasm] <-> fatty acid anion [lysosome]. fatty acid intracellular transport, no gene assigned.
- PA6 [extracellular space] -> PA6 [lysosome]. s2l2fn2m2masn transport, extracellular to lysosome, no gene assigned.
- de-Fuc form of PA6 [extracellular space] -> de-Fuc form of PA6 [lysosome]. s2l2n2m2masn transport, extracellular to lysosome, no gene assigned.
- sulfate [lysosome] <-> sulfate [cytoplasm]. Sulfate transport (lysosome), no gene assigned.
- sphingosine(1+) [cytoplasm] <-> sphingosine(1+) [lysosome]. sphingosine intracellular transport, no gene assigned.
- UDP-N-acetyl-D-galactosamine(2-) [cytoplasm] <-> UDP-N-acetyl-D-galactosamine(2-) [lysosome]. udpacgal intracellular transport, no gene assigned.
- UDP(3-) [cytoplasm] <-> UDP(3-) [lysosome]. udp intracellular transport, no gene assigned.
- linoleate [lysosome] -> linoleate [endoplasmic reticulum]. Vesicular transport, no gene assigned.
- linoleate [lysosome] <-> linoleate [cytoplasm]. Vesicular transport, no gene assigned.
- hydrogenphosphate [lysosome] -> hydrogenphosphate [cytoplasm]. Facilitated diffusion, no gene assigned.
- gamma-linolenate [cytoplasm] -> gamma-linolenate [lysosome]. Vesicular transport, no gene assigned.
- gamma-linolenate [lysosome] -> gamma-linolenate [endoplasmic reticulum]. Vesicular transport, no gene assigned.